Metabolite Repair in Escherichia coli (genome 562.33466)
Subsystem of BiGGr 562_33466, a genome-scale metabolic model of Escherichia coli (genome 562.33466). It holds 8 reactions and 2 genes.
The model file names no subsystems; reactions are grouped by the subsystem or pathway that their identifiers have in BiGG, VMH, KEGG or MetaCyc, so a group may be only a fragment of its pathway.

reaction | equation | compartment | EC | gene rule | PMID
NADPHXD: NADPHX dehydratase | ADP(3-) + (S)-NADPHX(4-) -> adenosine 5'-monophosphate(2-) + hydron + NADPH(4-) + phosphate | cytosol | - | DIPFPMMO_02332 | -
NADPHHR: NADPH hydratase | H2O + NADPH(4-) -> (R)-NADPHX(4-) | cytosol | - | DIPFPMMO_04398 | -
NADPHXE: NADPHX epimerase | (R)-NADPHX(4-) <-> (S)-NADPHX(4-) | cytosol | - | DIPFPMMO_02332 | -
NADPHHS: NADPH hydratase | H2O + NADPH(4-) -> (S)-NADPHX(4-) | cytosol | - | DIPFPMMO_04398 | -
NADHHR: NADH hydratase | H2O + NADH(2-) -> (R)-NADHX(2-) | cytosol | - | DIPFPMMO_04398 | -
NADHXE: NADHX epimerase | (S)-NADHX(2-) <-> (R)-NADHX(2-) | cytosol | - | DIPFPMMO_02332 | -
NADHXD: NADHX dehydratase | ADP(3-) + (S)-NADHX(2-) -> adenosine 5'-monophosphate(2-) + hydron + NADH(2-) + phosphate | cytosol | - | DIPFPMMO_02332 | -
NADHHS: NADH hydratase | H2O + NADH(2-) -> (S)-NADHX(2-) | cytosol | - | DIPFPMMO_04398 | -

Genes: DIPFPMMO_02332, DIPFPMMO_04398